Glycine, serine and threonine metabolism - Sphingomonas sp. gentR
KEGG pathway spge00260
Organism: Sphingomonas sp. gentR
Projected from a reference pathway through KEGG orthologs, so not all of it need apply to this organism.
Only part of this genome's gene assignments is listed here.
Class: Metabolism > Amino acid metabolism

Glycine cleavage system (module M00621, partly present)
(1) Glycine + Lipoylprotein => [Protein]-S8-aminomethyldihydrolipoyllysine + CO2. Reaction R03425.
(2) [Protein]-S8-aminomethyldihydrolipoyllysine + Tetrahydrofolate <=> Dihydrolipoylprotein + 5,10-Methylenetetrahydrofolate + Ammonia (R04125, EC 2.1.2.10). Catalysed by glycine cleavage system T protein (aminomethyltransferase): gcvT (V3I01_12480).
(3) Dihydrolipoylprotein => Lipoylprotein. Dihydrolipoylprotein + NAD+ <=> Lipoylprotein + NADH + H+ (R03815, EC 1.8.1.4). Catalysed by dihydrolipoyl dehydrogenase: lpdA (V3I01_12005), lpdA (V3I01_13795).
(4) From the substrate of step 2: Glycine + Tetrahydrofolate => Ammonia + 5,10-Methylenetetrahydrofolate. Glycine + Tetrahydrofolate + NAD+ <=> 5,10-Methylenetetrahydrofolate + Ammonia + CO2 + NADH + H+ (R01221, EC 1.4.1.27). Catalysed by dihydrolipoyl dehydrogenase: lpdA; glycine cleavage system T protein (aminomethyltransferase): gcvT.

Further reactions
* Glycine => 5-Aminolevulinate. Succinyl-CoA + Glycine <=> 5-Aminolevulinate + CoA + CO2 (R00830, EC 2.3.1.37). Catalysed by 5-aminolevulinate synthase: hemA (V3I01_00955).
* D-Glycerate => 3-Phospho-D-glycerate. ATP + D-Glycerate <=> ADP + 3-Phospho-D-glycerate (R01514, EC 2.7.1.31). Catalysed by D-glycerate 3-kinase: V3I01_03315.
* 2-Phospho-D-glycerate <=> 3-Phospho-D-glycerate (R01518, EC 5.4.2.11). Catalysed by 2,3-bisphosphoglycerate-dependent phosphoglycerate mutase: gpmA (V3I01_00865).
